UTI89 (PaulineGHG/aucomana): folate transformations I
Organism: an organism or community that the file does not name
9 reactions and 11 genes.

1. 5,10-methylenetetrahydrofolate reductase
   a 5-methyltetrahydrofolate + NAD(P)+ <-> a 5,10-methylenetetrahydrofolate + NAD(P)H + H+  (cytosol)
   Genes: UTI89_C4531

2. decarboxylating glycine dehydrogenase
   glycine + a tetrahydrofolate + NAD+ <-> a 5,10-methylenetetrahydrofolate + ammonium + CO2 + NADH  (cytosol)
   Genes: (UTI89_C3288) or (UTI89_C3290) or (UTI89_C3289)

3. serine hydroxymethyltransferase
   L-serine + a tetrahydrofolate <-> a 5,10-methylenetetrahydrofolate + glycine + H2O  (cytosol)
   Genes: UTI89_C2870

4. 5,10-methylene-tetrahydrofolate dehydrogenase; 5,10-methylene-tetrahydrofolate cyclohydrolase
   a 5,10-methylenetetrahydrofolate + NADP+ <-> a 5,10-methenyltetrahydrofolate + NADPH  (cytosol)
   Genes: UTI89_C0559

5. 5,10-methylene-tetrahydrofolate dehydrogenase; 5,10-methylene-tetrahydrofolate cyclohydrolase
   a 5,10-methenyltetrahydrofolate + H2O <-> an N10-formyltetrahydrofolate + H+  (cytosol)
   Genes: UTI89_C0559

6. formyltetrahydrofolate deformylase
   an N10-formyltetrahydrofolate + H2O -> a tetrahydrofolate + formate + H+  (cytosol)
   Genes: UTI89_C1428

7. hypothetical protein YegO
   formate + a tetrahydrofolate + ATP -> phosphate + an N10-formyltetrahydrofolate + ADP  (cytosol)
   Genes: UTI89_C2351

8. hypothetical protein YgfA
   a (6S)-5-formyltetrahydrofolate + ATP -> a 5,10-methenyltetrahydrofolate + ADP + phosphate  (cytosol)
   Genes: UTI89_C3298

9. regulator for metE and MetH
   L-homocysteine + a 5-methyltetrahydrofolate -> L-methionine + a tetrahydrofolate  (cytosol)
   Genes: (UTI89_C4577) or (UTI89_C4392)

Genes: UTI89_C4531, UTI89_C3298, UTI89_C2351, UTI89_C1428, UTI89_C3288, UTI89_C3290, UTI89_C3289, UTI89_C2870, UTI89_C4577, UTI89_C4392, UTI89_C0559